Pathway: Metabolic pathways - Candida tropicalis (part 1 of 8)
KEGG pathway ctp01100
Organism: Candida tropicalis (Eukaryotes > Fungi > Ascomycetes > Pichiomycetes)
Projected from a reference pathway through KEGG orthologs, so not all of it need apply to this organism.
Class: Pathway map

## Fatty acid biosynthesis, elongation (module M00083, complete in this genome)
1) Acetyl-[acyl-carrier protein] + Malonyl-[acyl-carrier protein] <=> Acetoacetyl-[acp]. Acetyl-[acyl-carrier protein] + Malonyl-[acyl-carrier protein] <=> Acetoacetyl-[acp] + CO2 + Acyl-carrier protein (R04355, EC 2.3.1.179, 2.3.1.86). Catalysed by fatty acid synthase subunit alpha, fungi type: CTRG_02501; 3-oxoacyl-[acyl-carrier-protein] synthase II: CTRG_02531.
2) Acetoacetyl-[acp] <=> (3R)-3-Hydroxybutanoyl-[acyl-carrier protein]. (3R)-3-Hydroxybutanoyl-[acyl-carrier protein] + NADP+ <=> Acetoacetyl-[acp] + NADPH + H+ (R04533, EC 1.1.1.100, 2.3.1.86). Catalysed by 3-oxoacyl-[acyl-carrier protein] reductase: CTRG_01002, CTRG_01015; fatty acid synthase subunit alpha, fungi type: CTRG_02501.
3) (3R)-3-Hydroxybutanoyl-[acyl-carrier protein] <=> But-2-enoyl-[acyl-carrier protein]. (3R)-3-Hydroxybutanoyl-[acyl-carrier protein] <=> But-2-enoyl-[acyl-carrier protein] + H2O (R04428, EC 2.3.1.86, 4.2.1.-). Catalysed by fatty acid synthase subunit beta, fungi type: CTRG_05241; 3-hydroxyacyl-thioester dehydratase, fungi type: CTRG_00509.
4) But-2-enoyl-[acyl-carrier protein] <=> Butyryl-[acp]. Butyryl-[acp] + NADP+ <=> But-2-enoyl-[acyl-carrier protein] + NADPH + H+ (R04430, EC 2.3.1.86, 1.3.1.-). Catalysed by fatty acid synthase subunit beta, fungi type: CTRG_05241; mitochondrial enoyl-[acyl-carrier protein] reductase / trans-2-enoyl-CoA reductase: CTRG_03474, CTRG_06166.
5) Butyryl-[acp] + Malonyl-[acyl-carrier protein] <=> 3-Oxohexanoyl-[acp]. Butyryl-[acp] + Malonyl-[acyl-carrier protein] <=> 3-Oxohexanoyl-[acp] + CO2 + Acyl-carrier protein (R04952, EC 2.3.1.179, 2.3.1.86). Catalysed by fatty acid synthase subunit alpha, fungi type: CTRG_02501; 3-oxoacyl-[acyl-carrier-protein] synthase II: CTRG_02531.
6) 3-Oxohexanoyl-[acp] <=> (3R)-3-Hydroxyhexanoyl-[acyl-carrier protein]. (3R)-3-Hydroxyhexanoyl-[acyl-carrier protein] + NADP+ <=> 3-Oxohexanoyl-[acp] + NADPH + H+ (R04953, EC 1.1.1.100, 2.3.1.86). Catalysed by 3-oxoacyl-[acyl-carrier protein] reductase: CTRG_01002, CTRG_01015; fatty acid synthase subunit alpha, fungi type: CTRG_02501.
7) (3R)-3-Hydroxyhexanoyl-[acyl-carrier protein] <=> trans-Hex-2-enoyl-[acp]. (3R)-3-Hydroxyhexanoyl-[acyl-carrier protein] <=> trans-Hex-2-enoyl-[acp] + H2O (R04954, EC 2.3.1.86, 4.2.1.-). Catalysed by fatty acid synthase subunit beta, fungi type: CTRG_05241; 3-hydroxyacyl-thioester dehydratase, fungi type: CTRG_00509.
8) trans-Hex-2-enoyl-[acp] <=> Hexanoyl-[acp]. Hexanoyl-[acp] + NADP+ <=> trans-Hex-2-enoyl-[acp] + NADPH + H+ (R04956, EC 2.3.1.86, 1.3.1.-). Catalysed by fatty acid synthase subunit beta, fungi type: CTRG_05241; mitochondrial enoyl-[acyl-carrier protein] reductase / trans-2-enoyl-CoA reductase: CTRG_03474, CTRG_06166.
9) Hexanoyl-[acp] + Malonyl-[acyl-carrier protein] <=> 3-Oxooctanoyl-[acp]. Hexanoyl-[acp] + Malonyl-[acyl-carrier protein] <=> 3-Oxooctanoyl-[acp] + CO2 + Acyl-carrier protein (R04957, EC 2.3.1.179, 2.3.1.86). Catalysed by fatty acid synthase subunit alpha, fungi type: CTRG_02501; 3-oxoacyl-[acyl-carrier-protein] synthase II: CTRG_02531.
10) 3-Oxooctanoyl-[acp] <=> (3R)-3-Hydroxyoctanoyl-[acyl-carrier protein]. (3R)-3-Hydroxyoctanoyl-[acyl-carrier protein] + NADP+ <=> 3-Oxooctanoyl-[acp] + NADPH + H+ (R04536, EC 1.1.1.100, 2.3.1.86). Catalysed by 3-oxoacyl-[acyl-carrier protein] reductase: CTRG_01002, CTRG_01015; fatty acid synthase subunit alpha, fungi type: CTRG_02501.
11) (3R)-3-Hydroxyoctanoyl-[acyl-carrier protein] <=> trans-Oct-2-enoyl-[acp]. (3R)-3-Hydroxyoctanoyl-[acyl-carrier protein] <=> trans-Oct-2-enoyl-[acp] + H2O (R04537, EC 2.3.1.86, 4.2.1.-). Catalysed by fatty acid synthase subunit beta, fungi type: CTRG_05241; 3-hydroxyacyl-thioester dehydratase, fungi type: CTRG_00509.
12) trans-Oct-2-enoyl-[acp] <=> Octanoyl-[acp]. Octanoyl-[acp] + NADP+ <=> trans-Oct-2-enoyl-[acp] + NADPH + H+ (R04959, EC 2.3.1.86, 1.3.1.-). Catalysed by fatty acid synthase subunit beta, fungi type: CTRG_05241; mitochondrial enoyl-[acyl-carrier protein] reductase / trans-2-enoyl-CoA reductase: CTRG_03474, CTRG_06166.
13) Octanoyl-[acp] + Malonyl-[acyl-carrier protein] <=> 3-Oxodecanoyl-[acp]. Octanoyl-[acp] + Malonyl-[acyl-carrier protein] <=> 3-Oxodecanoyl-[acp] + CO2 + Acyl-carrier protein (R04960, EC 2.3.1.179, 2.3.1.86). Catalysed by fatty acid synthase subunit alpha, fungi type: CTRG_02501; 3-oxoacyl-[acyl-carrier-protein] synthase II: CTRG_02531.
14) 3-Oxodecanoyl-[acp] <=> (3R)-3-Hydroxydecanoyl-[acyl-carrier protein]. (3R)-3-Hydroxydecanoyl-[acyl-carrier protein] + NADP+ <=> 3-Oxodecanoyl-[acp] + NADPH (R04534, EC 1.1.1.100, 2.3.1.86). Catalysed by 3-oxoacyl-[acyl-carrier protein] reductase: CTRG_01002, CTRG_01015; fatty acid synthase subunit alpha, fungi type: CTRG_02501.
15) (3R)-3-Hydroxydecanoyl-[acyl-carrier protein] <=> trans-Dec-2-enoyl-[acp]. (3R)-3-Hydroxydecanoyl-[acyl-carrier protein] <=> trans-Dec-2-enoyl-[acp] + H2O (R04535, EC 2.3.1.86, 4.2.1.-). Catalysed by fatty acid synthase subunit beta, fungi type: CTRG_05241; 3-hydroxyacyl-thioester dehydratase, fungi type: CTRG_00509.
16) trans-Dec-2-enoyl-[acp] <=> Decanoyl-[acp]. Decanoyl-[acp] + NADP+ <=> trans-Dec-2-enoyl-[acp] + NADPH + H+ (R04962, EC 2.3.1.86, 1.3.1.-). Catalysed by fatty acid synthase subunit beta, fungi type: CTRG_05241; mitochondrial enoyl-[acyl-carrier protein] reductase / trans-2-enoyl-CoA reductase: CTRG_03474, CTRG_06166.
17) Decanoyl-[acp] + Malonyl-[acyl-carrier protein] <=> 3-Oxododecanoyl-[acp]. Decanoyl-[acp] + Malonyl-[acyl-carrier protein] <=> 3-Oxododecanoyl-[acp] + CO2 + Acyl-carrier protein (R04963, EC 2.3.1.179, 2.3.1.86). Catalysed by fatty acid synthase subunit alpha, fungi type: CTRG_02501; 3-oxoacyl-[acyl-carrier-protein] synthase II: CTRG_02531.
18) 3-Oxododecanoyl-[acp] <=> (3R)-3-Hydroxydodecanoyl-[acyl-carrier protein]. (3R)-3-Hydroxydodecanoyl-[acyl-carrier protein] + NADP+ <=> 3-Oxododecanoyl-[acp] + NADPH + H+ (R04964, EC 1.1.1.100, 2.3.1.86). Catalysed by 3-oxoacyl-[acyl-carrier protein] reductase: CTRG_01002, CTRG_01015; fatty acid synthase subunit alpha, fungi type: CTRG_02501.
19) (3R)-3-Hydroxydodecanoyl-[acyl-carrier protein] <=> trans-Dodec-2-enoyl-[acp]. (3R)-3-Hydroxydodecanoyl-[acyl-carrier protein] <=> trans-Dodec-2-enoyl-[acp] + H2O (R04965, EC 2.3.1.86, 4.2.1.-). Catalysed by fatty acid synthase subunit beta, fungi type: CTRG_05241; 3-hydroxyacyl-thioester dehydratase, fungi type: CTRG_00509.
20) trans-Dodec-2-enoyl-[acp] <=> Dodecanoyl-[acyl-carrier protein]. Dodecanoyl-[acyl-carrier protein] + NADP+ <=> trans-Dodec-2-enoyl-[acp] + NADPH + H+ (R04725, EC 2.3.1.86, 1.3.1.-). Catalysed by fatty acid synthase subunit beta, fungi type: CTRG_05241; mitochondrial enoyl-[acyl-carrier protein] reductase / trans-2-enoyl-CoA reductase: CTRG_03474, CTRG_06166.
21) Dodecanoyl-[acyl-carrier protein] + Malonyl-[acyl-carrier protein] <=> 3-Oxotetradecanoyl-[acp]. Dodecanoyl-[acyl-carrier protein] + Malonyl-[acyl-carrier protein] <=> 3-Oxotetradecanoyl-[acp] + CO2 + Acyl-carrier protein (R04726, EC 2.3.1.179, 2.3.1.86). Catalysed by fatty acid synthase subunit alpha, fungi type: CTRG_02501; 3-oxoacyl-[acyl-carrier-protein] synthase II: CTRG_02531.
22) 3-Oxotetradecanoyl-[acp] <=> (3R)-3-Hydroxytetradecanoyl-[acyl-carrier protein]. (3R)-3-Hydroxytetradecanoyl-[acyl-carrier protein] + NADP+ <=> 3-Oxotetradecanoyl-[acp] + NADPH + H+ (R04566, EC 1.1.1.100, 2.3.1.86). Catalysed by 3-oxoacyl-[acyl-carrier protein] reductase: CTRG_01002, CTRG_01015; fatty acid synthase subunit alpha, fungi type: CTRG_02501.
23) (3R)-3-Hydroxytetradecanoyl-[acyl-carrier protein] <=> trans-Tetradec-2-enoyl-[acp]. (3R)-3-Hydroxytetradecanoyl-[acyl-carrier protein] <=> trans-Tetradec-2-enoyl-[acp] + H2O (R04568, EC 2.3.1.86, 4.2.1.-). Catalysed by fatty acid synthase subunit beta, fungi type: CTRG_05241; 3-hydroxyacyl-thioester dehydratase, fungi type: CTRG_00509.
24) trans-Tetradec-2-enoyl-[acp] <=> Tetradecanoyl-[acp]. Tetradecanoyl-[acp] + NADP+ <=> trans-Tetradec-2-enoyl-[acp] + NADPH + H+ (R04967, EC 2.3.1.86, 1.3.1.-). Catalysed by fatty acid synthase subunit beta, fungi type: CTRG_05241; mitochondrial enoyl-[acyl-carrier protein] reductase / trans-2-enoyl-CoA reductase: CTRG_03474, CTRG_06166.
25) Tetradecanoyl-[acp] + Malonyl-[acyl-carrier protein] <=> 3-Oxohexadecanoyl-[acp]. Tetradecanoyl-[acp] + Malonyl-[acyl-carrier protein] <=> 3-Oxohexadecanoyl-[acp] + CO2 + Acyl-carrier protein (R04968, EC 2.3.1.179, 2.3.1.86). Catalysed by fatty acid synthase subunit alpha, fungi type: CTRG_02501; 3-oxoacyl-[acyl-carrier-protein] synthase II: CTRG_02531.
26) 3-Oxohexadecanoyl-[acp] <=> (3R)-3-Hydroxypalmitoyl-[acyl-carrier protein]. (3R)-3-Hydroxypalmitoyl-[acyl-carrier protein] + NADP+ <=> 3-Oxohexadecanoyl-[acp] + NADPH + H+ (R04543, EC 1.1.1.100, 2.3.1.86). Catalysed by 3-oxoacyl-[acyl-carrier protein] reductase: CTRG_01002, CTRG_01015; fatty acid synthase subunit alpha, fungi type: CTRG_02501.
27) (3R)-3-Hydroxypalmitoyl-[acyl-carrier protein] <=> trans-Hexadec-2-enoyl-[acp]. (3R)-3-Hydroxypalmitoyl-[acyl-carrier protein] <=> trans-Hexadec-2-enoyl-[acp] + H2O (R04544, EC 2.3.1.86, 4.2.1.-). Catalysed by fatty acid synthase subunit beta, fungi type: CTRG_05241; 3-hydroxyacyl-thioester dehydratase, fungi type: CTRG_00509.
28) trans-Hexadec-2-enoyl-[acp] <=> Hexadecanoyl-[acp]. Hexadecanoyl-[acp] + NADP+ <=> trans-Hexadec-2-enoyl-[acp] + NADPH + H+ (R04970, EC 2.3.1.86, 1.3.1.-). Catalysed by fatty acid synthase subunit beta, fungi type: CTRG_05241; mitochondrial enoyl-[acyl-carrier protein] reductase / trans-2-enoyl-CoA reductase: CTRG_03474, CTRG_06166.

## Ergocalciferol biosynthesis, FPP => ergosterol/ergocalciferol (module M00102, complete in this genome)
1) trans,trans-Farnesyl diphosphate <=> Presqualene diphosphate. 2 trans,trans-Farnesyl diphosphate <=> Diphosphate + Presqualene diphosphate (R00702, EC 2.5.1.21). Catalysed by farnesyl-diphosphate farnesyltransferase: CTRG_01858.
2) Presqualene diphosphate <=> Squalene. Presqualene diphosphate + NADPH + H+ <=> Diphosphate + Squalene + NADP+ (R02872, EC 2.5.1.21). Catalysed by farnesyl-diphosphate farnesyltransferase: CTRG_01858.
3) Squalene <=> (S)-2,3-Epoxysqualene. Squalene + Oxygen + [Reduced NADPH---hemoprotein reductase] <=> (S)-2,3-Epoxysqualene + [Oxidized NADPH---hemoprotein reductase] + H2O (R02874, EC 1.14.14.17). Catalysed by squalene monooxygenase: CTRG_05483.
4) (S)-2,3-Epoxysqualene <=> Lanosterol (R03199, EC 5.4.99.7). Catalysed by lanosterol synthase: CTRG_01395.
5) Lanosterol <=> 4,4-Dimethyl-5alpha-cholesta-8,14,24-trien-3beta-ol. Lanosterol + 3 [Reduced NADPH---hemoprotein reductase] + 3 Oxygen <=> 4,4-Dimethyl-5alpha-cholesta-8,14,24-trien-3beta-ol + Formate + 3 [Oxidized NADPH---hemoprotein reductase] + 4 H2O (R05640, EC 1.14.14.154). Catalysed by sterol 14alpha-demethylase: CTRG_05283.
6) 4,4-Dimethyl-5alpha-cholesta-8,14,24-trien-3beta-ol <=> 14-Demethyllanosterol. 14-Demethyllanosterol + NADP+ <=> 4,4-Dimethyl-5alpha-cholesta-8,14,24-trien-3beta-ol + NADPH + H+ (R05639, EC 1.3.1.70). Catalysed by Delta14-sterol reductase: CTRG_01869.
7) 14-Demethyllanosterol <=> 4alpha-Methylzymosterol-4-carboxylate. 14-Demethyllanosterol + 6 Ferrocytochrome b5 + 3 Oxygen + 6 H+ <=> 4alpha-Methylzymosterol-4-carboxylate + 6 Ferricytochrome b5 + 4 H2O (R07509, EC 1.14.18.9). Catalysed by methylsterol monooxygenase: CTRG_00198, CTRG_00908.
8) 4alpha-Methylzymosterol-4-carboxylate <=> 3-Keto-4-methylzymosterol. 4alpha-Methylzymosterol-4-carboxylate + NADP+ <=> 3-Keto-4-methylzymosterol + NADPH + H+ + CO2 (R07494, EC 1.1.1.170). Catalysed by sterol-4alpha-carboxylate 3-dehydrogenase (decarboxylating): CTRG_04041.
9) 3-Keto-4-methylzymosterol <=> 4alpha-Methylzymosterol. 3-Keto-4-methylzymosterol + NADPH + H+ <=> 4alpha-Methylzymosterol + NADP+ (R07495, EC 1.1.1.270). Catalysed by 3-keto steroid reductase: CTRG_00974.
10) 4alpha-Methylzymosterol <=> 4alpha-Carboxy-5alpha-cholesta-8,24-dien-3beta-ol. 4alpha-Methylzymosterol + 6 Ferrocytochrome b5 + 3 Oxygen + 6 H+ <=> 4alpha-Carboxy-5alpha-cholesta-8,24-dien-3beta-ol + 6 Ferricytochrome b5 + 4 H2O (R12403, EC 1.14.18.9). Catalysed by methylsterol monooxygenase: CTRG_00198, CTRG_00908.
11) 4alpha-Carboxy-5alpha-cholesta-8,24-dien-3beta-ol <=> Zymosterone. 4alpha-Carboxy-5alpha-cholesta-8,24-dien-3beta-ol + NADP+ <=> Zymosterone + NADPH + H+ + CO2 (R12404, EC 1.1.1.170). Catalysed by sterol-4alpha-carboxylate 3-dehydrogenase (decarboxylating): CTRG_04041.
12) Zymosterone <=> Zymosterol. Zymosterone + NADPH + H+ <=> Zymosterol + NADP+ (R12405, EC 1.1.1.270). Catalysed by 3-keto steroid reductase: CTRG_00974.
13) Zymosterol <=> Fecosterol. S-Adenosyl-L-methionine + Zymosterol <=> S-Adenosyl-L-homocysteine + Fecosterol (R04427, EC 2.1.1.41). Catalysed by sterol 24-C-methyltransferase: CTRG_02396.
14) Fecosterol <=> Episterol (R07497). Catalysed by C-8 sterol isomerase: CTRG_03653, CTRG_04378.
15) Episterol <=> 5-Dehydroepisterol. Episterol + 2 Ferrocytochrome b5 + Oxygen + 2 H+ <=> 5-Dehydroepisterol + 2 Ferricytochrome b5 + 2 H2O (R07491, EC 1.14.19.20). Catalysed by Delta7-sterol 5-desaturase: CTRG_04480.
16) 5-Dehydroepisterol <=> Ergosta-5,7,22,24(28)-tetraen-3beta-ol. 5-Dehydroepisterol + NADPH + H+ + Oxygen <=> Ergosta-5,7,22,24(28)-tetraen-3beta-ol + NADP+ + 2 H2O (R07506, EC 1.14.19.41). Catalysed by sterol 22-desaturase: CTRG_04983.
17) Ergosta-5,7,22,24(28)-tetraen-3beta-ol <=> Ergosterol. Ergosterol + NADP+ <=> Ergosta-5,7,22,24(28)-tetraen-3beta-ol + NADPH + H+ (R05641, EC 1.3.1.71). Catalysed by Delta24(24(1))-sterol reductase: CTRG_05501.
18) Ergosterol <=> Vitamin D2. Ergosterol + hn <=> Vitamin D2 (R03677). Non-enzymatic.

## N-glycan precursor biosynthesis (module M00055, complete in this genome)
1) Dolichyl phosphate <=> N-Acetyl-D-glucosaminyldiphosphodolichol. UDP-N-acetyl-alpha-D-glucosamine + Dolichyl phosphate <=> UMP + N-Acetyl-D-glucosaminyldiphosphodolichol (R05969, EC 2.7.8.15). Catalysed by UDP-N-acetylglucosamine--dolichyl-phosphate N-acetylglucosaminephosphotransferase: CTRG_01670.
2) N-Acetyl-D-glucosaminyldiphosphodolichol <=> N,N'-Chitobiosyldiphosphodolichol. UDP-N-acetyl-D-glucosamine + N-Acetyl-D-glucosaminyldiphosphodolichol <=> UDP + N,N'-Chitobiosyldiphosphodolichol (R05970, EC 2.4.1.141). Catalysed by beta-1,4-N-acetylglucosaminyltransferase: CTRG_04377; beta-1,4-N-acetylglucosaminyltransferase: CTRG_02038.
3) N,N'-Chitobiosyldiphosphodolichol <=> (GlcNAc)2 (Man)1 (PP-Dol)1. GDP-D-mannose + N,N'-Chitobiosyldiphosphodolichol <=> GDP + G00003 (R05972, EC 2.4.1.142). Catalysed by beta-1,4-mannosyltransferase: CTRG_03901.
4) (GlcNAc)2 (Man)1 (PP-Dol)1 <=> (GlcNAc)2 (Man)2 (PP-Dol)1. GDP-D-mannose + G00003 <=> GDP + G00004 (R05973, EC 2.4.1.132). Catalysed by alpha-1,3/alpha-1,6-mannosyltransferase: CTRG_02748.
5) (GlcNAc)2 (Man)2 (PP-Dol)1 <=> (GlcNAc)2 (Man)3 (PP-Dol)1. GDP-D-mannose + G00004 <=> GDP + G00005 (R06238, EC 2.4.1.257). Catalysed by alpha-1,3/alpha-1,6-mannosyltransferase: CTRG_02748.
6) (GlcNAc)2 (Man)3 (PP-Dol)1 <=> (GlcNAc)2 (Man)4 (PP-Dol)1. G00005 + GDP-D-mannose <=> G10526 + GDP (R06127, EC 2.4.1.131). Catalysed by alpha-1,2-mannosyltransferase: CTRG_02923.
7) (GlcNAc)2 (Man)4 (PP-Dol)1 <=> (GlcNAc)2 (Man)5 (PP-Dol)1. G10526 + GDP-D-mannose <=> G00006 + GDP (R06128, EC 2.4.1.131). Catalysed by alpha-1,2-mannosyltransferase: CTRG_02923.
8) (GlcNAc)2 (Man)5 (PP-Dol)1 <=> (GlcNAc)2 (Man)6 (PP-Dol)1. Dolichyl phosphate D-mannose + G00006 <=> Dolichyl phosphate + G10595 (R06258, EC 2.4.1.258). Catalysed by alpha-1,3-mannosyltransferase: CTRG_02752.
9) (GlcNAc)2 (Man)6 (PP-Dol)1 <=> (GlcNAc)2 (Man)7 (PP-Dol)1. Dolichyl phosphate D-mannose + G10595 <=> Dolichyl phosphate + G10596 (R06259, EC 2.4.1.259). Catalysed by alpha-1,2-mannosyltransferase: CTRG_05487.
10) (GlcNAc)2 (Man)7 (PP-Dol)1 <=> (GlcNAc)2 (Man)8 (PP-Dol)1. Dolichyl phosphate D-mannose + G10596 <=> Dolichyl phosphate + G10597 (R06260, EC 2.4.1.260). Catalysed by alpha-1,6-mannosyltransferase: CTRG_05215.
11) (GlcNAc)2 (Man)8 (PP-Dol)1 <=> (GlcNAc)2 (Man)9 (PP-Dol)1. Dolichyl phosphate D-mannose + G10597 <=> Dolichyl phosphate + G00007 (R06261, EC 2.4.1.261). Catalysed by alpha-1,2-mannosyltransferase: CTRG_05487.
12) From the substrate of step 1: Dolichyl phosphate <=> Dolichyl beta-D-glucosyl phosphate. UDP-glucose + Dolichyl phosphate <=> UDP + Dolichyl beta-D-glucosyl phosphate (R01005, EC 2.4.1.117). Catalysed by dolichyl-phosphate beta-glucosyltransferase: CTRG_00822.
13) Dolichyl beta-D-glucosyl phosphate + (GlcNAc)2 (Man)9 (PP-Dol)1 <=> (Glc)1 (GlcNAc)2 (Man)9 (PP-Dol)1. Dolichyl D-glucosyl phosphate + G00007 <=> Dolichyl phosphate + G10598 (R06262, EC 2.4.1.267). Catalysed by alpha-1,3-glucosyltransferase: CTRG_00695.
14) (Glc)1 (GlcNAc)2 (Man)9 (PP-Dol)1 <=> (Glc)2 (GlcNAc)2 (Man)9 (PP-Dol)1. Dolichyl D-glucosyl phosphate + G10598 <=> Dolichyl phosphate + G10599 (R06263, EC 2.4.1.265). Catalysed by alpha-1,3-glucosyltransferase: CTRG_02368.
15) (Glc)2 (GlcNAc)2 (Man)9 (PP-Dol)1 <=> (Glc)3 (GlcNAc)2 (Man)9 (PP-Dol)1. Dolichyl D-glucosyl phosphate + G10599 <=> Dolichyl phosphate + G00008 (R06264, EC 2.4.1.256). Catalysed by alpha-1,2-glucosyltransferase: CTRG_02349.

## Citrate cycle (TCA cycle, Krebs cycle) (module M00009, complete in this genome)
1) Acetyl-CoA + Oxaloacetate <=> Citrate. Citrate + CoA <=> Acetyl-CoA + H2O + Oxaloacetate (R00351, EC 2.3.3.1). Catalysed by citrate synthase: CTRG_00747.
2) Citrate <=> Isocitrate. Citrate <=> cis-Aconitate + H2O (R01325, EC 4.2.1.3). Catalysed by aconitate hydratase: CTRG_03051. Then: Isocitrate <=> cis-Aconitate + H2O (R01900, EC 4.2.1.3). Catalysed by aconitate hydratase: CTRG_03051. Alternatively: Citrate <=> Isocitrate (R01324, EC 4.2.1.3). Catalysed by aconitate hydratase: CTRG_03051.
3) Isocitrate <=> 2-Oxoglutarate. Isocitrate + NADP+ <=> Oxalosuccinate + NADPH + H+ (R01899, EC 1.1.1.42). Catalysed by isocitrate dehydrogenase: CTRG_00909, CTRG_01521. Then: Oxalosuccinate <=> 2-Oxoglutarate + CO2 (R00268, EC 1.1.1.42). Catalysed by isocitrate dehydrogenase: CTRG_00909, CTRG_01521. Alternatively: Isocitrate + NADP+ <=> 2-Oxoglutarate + CO2 + NADPH + H+ (R00267, EC 1.1.1.42). Catalysed by isocitrate dehydrogenase: CTRG_00909, CTRG_01521. Alternatively: Isocitrate + NAD+ <=> 2-Oxoglutarate + CO2 + NADH + H+ (R00709, EC 1.1.1.41). Catalysed by isocitrate dehydrogenase (NAD+): CTRG_01317, CTRG_03395.
4) 2-Oxoglutarate + Enzyme N6-(lipoyl)lysine => [Dihydrolipoyllysine-residue succinyltransferase] S-succinyldihydrolipoyllysine. 2-Oxoglutarate + Thiamin diphosphate <=> 3-Carboxy-1-hydroxypropyl-ThPP + CO2 (R00621, EC 1.2.4.2). Catalysed by 2-oxoglutarate dehydrogenase E1 component: CTRG_04027. Then: 3-Carboxy-1-hydroxypropyl-ThPP + Enzyme N6-(lipoyl)lysine <=> [Dihydrolipoyllysine-residue succinyltransferase] S-succinyldihydrolipoyllysine + Thiamin diphosphate (R03316, EC 1.2.4.2). Catalysed by 2-oxoglutarate dehydrogenase E1 component: CTRG_04027. Alternatively: 2-Oxoglutarate + Enzyme N6-(lipoyl)lysine <=> [Dihydrolipoyllysine-residue succinyltransferase] S-succinyldihydrolipoyllysine + CO2 (R01700, EC 1.2.4.2). Catalysed by 2-oxoglutarate dehydrogenase E1 component: CTRG_04027.
5) [Dihydrolipoyllysine-residue succinyltransferase] S-succinyldihydrolipoyllysine => Succinyl-CoA + Enzyme N6-(dihydrolipoyl)lysine. Succinyl-CoA + Enzyme N6-(dihydrolipoyl)lysine <=> CoA + [Dihydrolipoyllysine-residue succinyltransferase] S-succinyldihydrolipoyllysine (R02570, EC 2.3.1.61). Catalysed by 2-oxoglutarate dehydrogenase E2 component (dihydrolipoamide succinyltransferase): CTRG_03072.
6) Enzyme N6-(dihydrolipoyl)lysine <=> Enzyme N6-(lipoyl)lysine. Enzyme N6-(dihydrolipoyl)lysine + NAD+ <=> Enzyme N6-(lipoyl)lysine + NADH + H+ (R07618, EC 1.8.1.4). Catalysed by dihydrolipoyl dehydrogenase: CTRG_03071.
7) Succinyl-CoA <=> Succinate. GTP + Succinate + CoA <=> GDP + Orthophosphate + Succinyl-CoA (R00432, EC 6.2.1.4). Catalysed by succinyl-CoA synthetase alpha subunit: CTRG_04465; succinyl-CoA synthetase beta subunit: CTRG_00671. Alternatively: ITP + Succinate + CoA <=> IDP + Orthophosphate + Succinyl-CoA (R00727, EC 6.2.1.4). Catalysed by succinyl-CoA synthetase alpha subunit: CTRG_04465; succinyl-CoA synthetase beta subunit: CTRG_00671.
8) Succinate <=> Fumarate. Quinone + Succinate <=> Hydroquinone + Fumarate (R02164, EC 1.3.5.1). Catalysed by succinate dehydrogenase (ubiquinone) flavoprotein subunit: CTRG_03795, CTRG_04515; succinate dehydrogenase (ubiquinone) iron-sulfur subunit: CTRG_00535; succinate dehydrogenase (ubiquinone) cytochrome b560 subunit: CTRG_01263; succinate dehydrogenase (ubiquinone) membrane anchor subunit: CTRG_04772, CTRG_06134.
9) Fumarate <=> (S)-Malate. (S)-Malate <=> Fumarate + H2O (R01082, EC 4.2.1.2). Catalysed by fumarate hydratase, class II: CTRG_05589.
10) (S)-Malate <=> Oxaloacetate. (S)-Malate + NAD+ <=> Oxaloacetate + NADH + H+ (R00342, EC 1.1.1.37). Catalysed by malate dehydrogenase: CTRG_00226, CTRG_01021, CTRG_02024.

## Pentose phosphate pathway (Pentose phosphate cycle) (module M00004, complete in this genome)
1) beta-D-Glucose 6-phosphate <=> D-Glucono-1,5-lactone 6-phosphate. beta-D-Glucose 6-phosphate + NADP+ <=> D-Glucono-1,5-lactone 6-phosphate + NADPH + H+ (R02736, EC 1.1.1.363, 1.1.1.49). Catalysed by glucose-6-phosphate 1-dehydrogenase: CTRG_03250. Alternatively: beta-D-Glucose 6-phosphate + NAD+ <=> D-Glucono-1,5-lactone 6-phosphate + NADH + H+ (R10907, EC 1.1.1.363). Catalysed by glucose-6-phosphate 1-dehydrogenase: CTRG_03250.
2) D-Glucono-1,5-lactone 6-phosphate <=> 6-Phospho-D-gluconate. D-Glucono-1,5-lactone 6-phosphate + H2O <=> 6-Phospho-D-gluconate (R02035, EC 3.1.1.31). Catalysed by 6-phosphogluconolactonase: CTRG_00665, CTRG_02095.
3) 6-Phospho-D-gluconate <=> D-Ribulose 5-phosphate. 6-Phospho-D-gluconate + NADP+ <=> D-Ribulose 5-phosphate + CO2 + NADPH + H+ (R01528, EC 1.1.1.44). Catalysed by 6-phosphogluconate dehydrogenase: CTRG_03660. Alternatively: 6-Phospho-D-gluconate + NAD+ <=> D-Ribulose 5-phosphate + CO2 + NADH + H+ (R10221, EC 1.1.1.343). Catalysed by 6-phosphogluconate dehydrogenase: CTRG_03660.
4) D-Ribulose 5-phosphate <=> D-Xylulose 5-phosphate (R01529, EC 5.1.3.1). Catalysed by ribulose-phosphate 3-epimerase: CTRG_04945.
5) From the product of step 3: D-Ribulose 5-phosphate <=> D-Ribose 5-phosphate. D-Ribose 5-phosphate <=> D-Ribulose 5-phosphate (R01056, EC 5.3.1.6). Catalysed by ribose 5-phosphate isomerase A: CTRG_02166.
6) D-Ribose 5-phosphate + D-Xylulose 5-phosphate <=> Sedoheptulose 7-phosphate + D-Glyceraldehyde 3-phosphate. Sedoheptulose 7-phosphate + D-Glyceraldehyde 3-phosphate <=> D-Ribose 5-phosphate + D-Xylulose 5-phosphate (R01641, EC 2.2.1.1). Catalysed by transketolase: CTRG_03172.
7) Sedoheptulose 7-phosphate + D-Glyceraldehyde 3-phosphate <=> D-Erythrose 4-phosphate + D-Fructose 6-phosphate (R08575, EC 2.2.1.2). Catalysed by transaldolase: CTRG_00726.
8) D-Erythrose 4-phosphate + D-Xylulose 5-phosphate <=> D-Fructose 6-phosphate + D-Glyceraldehyde 3-phosphate. D-Fructose 6-phosphate + D-Glyceraldehyde 3-phosphate <=> D-Erythrose 4-phosphate + D-Xylulose 5-phosphate (R01067, EC 2.2.1.1). Catalysed by transketolase: CTRG_03172.
9) D-Fructose 6-phosphate <=> alpha-D-Glucose 6-phosphate. alpha-D-Glucose 6-phosphate <=> D-Fructose 6-phosphate (R13199, EC 5.3.1.9). Catalysed by glucose-6-phosphate isomerase: CTRG_00601.
10) alpha-D-Glucose 6-phosphate <=> beta-D-Glucose 6-phosphate (R02739, EC 5.1.3.15, 5.3.1.9). Catalysed by glucose-6-phosphate 1-epimerase: CTRG_05375; glucose-6-phosphate isomerase: CTRG_00601.

## Valine/isoleucine biosynthesis, pyruvate => valine / 2-oxobutanoate => isoleucine (module M00019, complete in this genome)
1) Pyruvate <=> (S)-2-Acetolactate. (S)-2-Acetolactate + CO2 <=> 2 Pyruvate (R00226, EC 2.2.1.6). Catalysed by acetolactate synthase I/II/III large subunit: CTRG_02411; acetolactate synthase I/III small subunit: CTRG_00181.
2) (S)-2-Acetolactate <=> 3-Hydroxy-3-methyl-2-oxobutanoic acid (R05071, EC 1.1.1.86). Catalysed by ketol-acid reductoisomerase: CTRG_02949.
3) 3-Hydroxy-3-methyl-2-oxobutanoic acid => (R)-2,3-Dihydroxy-3-methylbutanoate. (R)-2,3-Dihydroxy-3-methylbutanoate + NADP+ <=> 3-Hydroxy-3-methyl-2-oxobutanoic acid + NADPH + H+ (R04440, EC 1.1.1.86). Catalysed by ketol-acid reductoisomerase: CTRG_02949.
Alternative to steps 2-3: (S)-2-Acetolactate => (R)-2,3-Dihydroxy-3-methylbutanoate. (R)-2,3-Dihydroxy-3-methylbutanoate + NADP+ <=> (S)-2-Acetolactate + NADPH + H+ (R04439, EC 1.1.1.86). Catalysed by ketol-acid reductoisomerase: CTRG_02949.
4) (R)-2,3-Dihydroxy-3-methylbutanoate <=> 3-Methyl-2-oxobutanoic acid. (R)-2,3-Dihydroxy-3-methylbutanoate <=> 3-Methyl-2-oxobutanoic acid + H2O (R04441, EC 4.2.1.9). Catalysed by dihydroxy-acid dehydratase: CTRG_06147.
5) 3-Methyl-2-oxobutanoic acid <=> L-Valine. L-Valine + 2-Oxoglutarate <=> 3-Methyl-2-oxobutanoic acid + L-Glutamate (R01214, EC 2.6.1.42). Catalysed by branched-chain amino acid aminotransferase: CTRG_01575, CTRG_06204.
6) New starting compound: 2-Oxobutanoate <=> (S)-2-Aceto-2-hydroxybutanoate. Pyruvate + 2-Oxobutanoate <=> (S)-2-Aceto-2-hydroxybutanoate + CO2 (R08648, EC 2.2.1.6). Catalysed by acetolactate synthase I/II/III large subunit: CTRG_02411; acetolactate synthase I/III small subunit: CTRG_00181.
7) (S)-2-Aceto-2-hydroxybutanoate <=> (R)-3-Hydroxy-3-methyl-2-oxopentanoate (R05069, EC 1.1.1.86). Catalysed by ketol-acid reductoisomerase: CTRG_02949.
8) (R)-3-Hydroxy-3-methyl-2-oxopentanoate => (R)-2,3-Dihydroxy-3-methylpentanoate. (R)-2,3-Dihydroxy-3-methylpentanoate + NADP+ <=> (R)-3-Hydroxy-3-methyl-2-oxopentanoate + NADPH + H+ (R05068, EC 1.1.1.86). Catalysed by ketol-acid reductoisomerase: CTRG_02949.
9) (R)-2,3-Dihydroxy-3-methylpentanoate <=> (S)-3-Methyl-2-oxopentanoic acid. (R)-2,3-Dihydroxy-3-methylpentanoate <=> (S)-3-Methyl-2-oxopentanoic acid + H2O (R05070, EC 4.2.1.9). Catalysed by dihydroxy-acid dehydratase: CTRG_06147.
10) (S)-3-Methyl-2-oxopentanoic acid <=> L-Isoleucine. L-Isoleucine + 2-Oxoglutarate <=> (S)-3-Methyl-2-oxopentanoic acid + L-Glutamate (R02199, EC 2.6.1.42). Catalysed by branched-chain amino acid aminotransferase: CTRG_01575, CTRG_06204.

## Histidine biosynthesis, PRPP => histidine (module M00026, complete in this genome)
1) 5-Phospho-alpha-D-ribose 1-diphosphate <=> 1-(5-Phospho-D-ribosyl)-ATP. 1-(5-Phospho-D-ribosyl)-ATP + Diphosphate <=> ATP + 5-Phospho-alpha-D-ribose 1-diphosphate (R01071, EC 2.4.2.17). Catalysed by ATP phosphoribosyltransferase: CTRG_06138.
2) 1-(5-Phospho-D-ribosyl)-ATP <=> Phosphoribosyl-AMP. 1-(5-Phospho-D-ribosyl)-ATP + H2O <=> Phosphoribosyl-AMP + Diphosphate (R04035, EC 3.6.1.31). Catalysed by phosphoribosyl-ATP pyrophosphohydrolase / phosphoribosyl-AMP cyclohydrolase / histidinol dehydrogenase: CTRG_00122.
3) Phosphoribosyl-AMP <=> 5-(5-Phospho-D-ribosylaminoformimino)-1-(5-phosphoribosyl)-imidazole-4-carboxamide. Phosphoribosyl-AMP + H2O <=> 5-(5-Phospho-D-ribosylaminoformimino)-1-(5-phosphoribosyl)-imidazole-4-carboxamide (R04037, EC 3.5.4.19). Catalysed by phosphoribosyl-ATP pyrophosphohydrolase / phosphoribosyl-AMP cyclohydrolase / histidinol dehydrogenase: CTRG_00122.
4) 5-(5-Phospho-D-ribosylaminoformimino)-1-(5-phosphoribosyl)-imidazole-4-carboxamide <=> N-(5'-Phospho-D-1'-ribulosylformimino)-5-amino-1-(5''-phospho-D-ribosyl)-4-imidazolecarboxamide (R04640, EC 5.3.1.16). Catalysed by phosphoribosylformimino-5-aminoimidazole carboxamide ribotide isomerase: CTRG_03852.
5) N-(5'-Phospho-D-1'-ribulosylformimino)-5-amino-1-(5''-phospho-D-ribosyl)-4-imidazolecarboxamide <=> D-erythro-1-(Imidazol-4-yl)glycerol 3-phosphate. N-(5'-Phospho-D-1'-ribulosylformimino)-5-amino-1-(5''-phospho-D-ribosyl)-4-imidazolecarboxamide + L-Glutamine <=> D-erythro-1-(Imidazol-4-yl)glycerol 3-phosphate + 1-(5'-Phosphoribosyl)-5-amino-4-imidazolecarboxamide + L-Glutamate (R04558, EC 4.3.2.10). Catalysed by imidazole glycerol-phosphate synthase: CTRG_06234.
6) D-erythro-1-(Imidazol-4-yl)glycerol 3-phosphate <=> 3-(Imidazol-4-yl)-2-oxopropyl phosphate. D-erythro-1-(Imidazol-4-yl)glycerol 3-phosphate <=> 3-(Imidazol-4-yl)-2-oxopropyl phosphate + H2O (R03457, EC 4.2.1.19). Catalysed by imidazoleglycerol-phosphate dehydratase: CTRG_01626.
7) 3-(Imidazol-4-yl)-2-oxopropyl phosphate <=> L-Histidinol phosphate. L-Histidinol phosphate + 2-Oxoglutarate <=> 3-(Imidazol-4-yl)-2-oxopropyl phosphate + L-Glutamate (R03243, EC 2.6.1.9). Catalysed by histidinol-phosphate aminotransferase: CTRG_00103.
8) L-Histidinol phosphate <=> L-Histidinol. L-Histidinol phosphate + H2O <=> L-Histidinol + Orthophosphate (R03013, EC 3.1.3.15). Catalysed by histidinol-phosphatase (PHP family): CTRG_05126.
9) L-Histidinol <=> L-Histidinal. L-Histidinol + NAD+ <=> L-Histidinal + NADH + H+ (R03012, EC 1.1.1.23). Catalysed by phosphoribosyl-ATP pyrophosphohydrolase / phosphoribosyl-AMP cyclohydrolase / histidinol dehydrogenase: CTRG_00122.
10) L-Histidinal <=> L-Histidine. L-Histidinal + H2O + NAD+ <=> L-Histidine + NADH + H+ (R01163, EC 1.1.1.23). Catalysed by phosphoribosyl-ATP pyrophosphohydrolase / phosphoribosyl-AMP cyclohydrolase / histidinol dehydrogenase: CTRG_00122.
